One subsystem of 871571.3 (emmamglass/ProbioticsAndWomensHealth), a genome-scale metabolic model of Mobiluncus mulieris ATCC 35239: 5 reactions and 5 genes.
The model file names no subsystems; reactions are grouped by the subsystem or pathway that their identifiers have in BiGG, VMH, KEGG or MetaCyc, so a group may be only a fragment of its pathway.
Gene identifiers with a prefix, such as mcu:HMPREF0573_11769, appear to be sequence matches in KEGG and can belong to other species.

1. 1-Deoxy-D-Xylulose-5-Phosphate Synthase, EC 2.2.1.7
   Pyruvate + H+ + Glyceraldehyde3-phosphate -> CO2 + 1-deoxy-D-xylulose5-phosphate  (cytosol)
   Genes: mcu:HMPREF0573_11769

2. Thiamine Pyrophosphokinase, EC 2.7.6.2
   Thiamin + ATP <-> AMP + TPP + H+  (cytosol)
   Genes: mcu:HMPREF0573_10576

3. Thiamin Diphosphate Phosphohydrolase, EC 3.6.1.15
   H2O + TPP <-> Phosphate + H+ + Thiamine phosphate  (cytosol)
   Genes: psuu:Psuf_007680 or mcu:HMPREF0573_10394

4. ATP:thiamin-phosphate phosphotransferase, EC 2.7.4.16
   Thiamine phosphate + ATP -> ADP + TPP  (cytosol)
   Genes: pchi:PC41400_04875

5. Rxnqt-4191.D, EC 3.1.3.-, 3.1.3.100, 3.1.3.2
   H2O + Thiamine phosphate -> Phosphate + H+ + Thiamin  (cytosol)
   Genes: psuu:Psuf_007680 or mcu:HMPREF0573_10394

Genes: mcu:HMPREF0573_10576, mcu:HMPREF0573_11769, pchi:PC41400_04875, psuu:Psuf_007680, mcu:HMPREF0573_10394

Subsystem: Thiamine metabolism